Model Exported from COBRA Toolbox (LucaKristinas/msc-thesis-metabolism-to-ecology): Reactions with no subsystem
Organism: an organism or community that the file does not name
7 reactions and 19 genes.

reaction | equation | compartment | EC | gene rule | PMID
CPS subunit synthesis | UDPglucose + 2 UDPgalactose + 3 dTDP-L-rhamnose -> 6 H+ + 3 UDP + 3 dTDP + Capsular polysaccharide subunit (Bifidobacteria specific) | cytosol | - | G_I3242_01960 and G_I3242_09450 and G_I3242_09410 and G_I3242_09415 and G_I3242_09425 and G_I3242_01885 and G_I3242_01875 and G_I3242_01870 and G_I3242_01860 and G_I3242_02410 and G_I3242_02415 and G_I3242_01820 and G_I3242_01810 and G_I3242_09170 and G_I3242_01965 and G_I3242_01895 | -
Biomass Rxn | 20.0314 ATP + 15.2188 H2O + 0.166976 L-Asparaginyl-tRNA(Asn) + 0.507959 L-Alanyl-tRNA(Ala) + 0.011702 Ammonium + 0.000335 NADPH + 0.000112 NADP+ + 4.5e-05 NADH + 0.001787 NAD+ + 0.222668 L-Prolyl-tRNA(Pro) + 0.000279 Acetyl-CoA + 0.000168 CoA + 0.295197 L-Arginyl-tRNA(Arg) + 0.048519 L-Cysteinyl-tRNA(Cys) + 0.11693 L-Histidyl-tRNA(His) + 0.17531 L-Lysine-tRNA (Lys) + 9.8e-05 Succinyl-CoA + 0.000223 5,10-Methylenetetrahydrofolate + 0.000223 S-Adenosyl-L-methionine + 0.000223 5,6,7,8-Tetrahydrofolate + 0.000223 5-Methyltetrahydrofolate + 0.062542 L-Tryptophanyl-tRNA(Trp) + 0.000223 chorismate + 0.129147 L-Tyrosyl-tRNA(Tyr) + 0.420675 L-Leucyl-tRNA(Leu) + 0.376184 L-Valyl-tRNA(Val) + 0.259191 L-Isoleucyl-tRNA(Ile) + 0.290882 L-Glutamyl-tRNA(Glu) + 0.278511 L-Threonyl-tRNA(Thr) + 0.37212 Glycyl-tRNA(Gly) + 0.274671 L-Seryl-tRNA(Ser) + 0.311355 L-Aspartyl-tRNA(Asp) + 0.13065 L-Methionyl-tRNA (Met) + 0.167557 L-Phenylalanyl-tRNA(Phe) + 0.173917 L-Glutaminyl-tRNA(Gln) + 0.029901 UTP + 5.5e-05 Undecaprenyl diphosphate + 0.079033 Peptidoglycan subunit (A3_beta) + 2e-06 Biotin + 3.1e-05 Malonyl-CoA + 0.154865 Capsular polysaccharide subunit (Bifidobacteria specific) + 0.040848 CTP + 0.030386 phosphatidylglycerol (BIF-specific) + 0.021788 Compound 15 (BIF-specific glycophospholipid) + 0.047424 cardiolipin (BIF-specific) + 0.014942 Compound 17 (BIF-specific glycophospholipid) + 0.002931 Lipoteichoic acid (Bifido-specific) + 0.000223 Thiamine diphosphate + 0.052715 GTP + 0.000223 Pyridoxal 5'-phosphate + 0.000223 Riboflavin + 0.007021 Fe2+ + 0.000223 Adenosylcobalamin + 0.000223 10-Formyltetrahydrofolate + 0.037396 dCTP + 0.024416 dTTP + 0.024416 dATP + 0.0373963 dGTP + 0.004681 Chloride + 0.00312 Co2+ + 0.007801 magnesium + 0.00312 Mn2+ + 0.007021 Fe3+ + 0.00312 molybdate + 0.175525 potassium + 0.000223 Menaquinone 4 + 0.004681 Calcium + 0.00312 zinc + 0.00312 Cu2+ -> 20 ADP + 20 H+ + 19.9961 Phosphate + 0.507959 tRNA(Ala) + 0.27849 Diphosphate + 0.166976 tRNA(Asn) + 0.222668 tRNA(Pro) + 0.295197 tRNA(Arg) + 0.048519 tRNA(Cys) + 0.11693 tRNA(His) + 0.17531 tRNA(Lys) + 0.062542 tRNA(Trp) + 0.129147 tRNA(Tyr) + 0.420675 tRNA(Leu) + 0.376184 tRNA(Val) + 0.259191 tRNA(Ile) + 0.290882 tRNA (Glu) + 0.278511 tRNA(Thr) + 0.37212 tRNA(Gly) + 0.274671 tRNA(Ser) + 0.311355 tRNA(Asp) + 0.13065 tRNA(Met) + 0.167557 tRNA(Phe) + 0.173917 tRNA(Gln) | cytosol | - | - | -
o2 transport (diffusion) | O2 [extracellular] <-> O2 [cytosol] | several | - | - | -
maltose O-acetyltransferase | Acetyl-CoA + Maltose -> CoA + Acetyl-maltose | cytosol | 2.3.1.79 | G_I3242_08030 | -
Ferredoxin/NADP+-reductase | NADP+ + Reduced ferredoxin -> H+ + NADPH + Oxidized ferredoxin | cytosol | 1.18.1.2 | G_I3242_00480 | -
NAD(P)H-flavin oxidoreductase | NADP+ + Reduced FMN -> H+ + NADPH + FMN | cytosol | 1.5.1.29 | G_I3242_09715 | -
adenylate kinase (dform) | dAMP + dATP <-> 2 dADP | cytosol | 2.7.4.3 | - | -